# Propanoate metabolism - Helicobacter pylori 52
KEGG pathway hpz00640
Organism: Helicobacter pylori 52 (Prokaryotes > Bacteria > Campylobacterota > Helicobacter)
Derived from the reference map by orthology, which does not show that the pathway is active here.
Class: Metabolism > Carbohydrate metabolism

Reactions:
Propanoyl-CoA <=> Propionyladenylate. Propionyladenylate + CoA <=> AMP + Propanoyl-CoA (R00926, EC 6.2.1.1). Catalysed by acetyl-CoA synthetase: HPKB_0407.
Propionyladenylate <=> Propanoate. ATP + Propanoate <=> Diphosphate + Propionyladenylate (R01354, EC 6.2.1.1). Catalysed by acetyl-CoA synthetase: HPKB_0407.
Propanoyl-CoA => 2-Oxobutanoate. 2 Oxidized ferredoxin + 2-Oxobutanoate + CoA <=> 2 Reduced ferredoxin + Propanoyl-CoA + CO2 + 2 H+ (R01199, EC 1.2.7.1). Catalysed by pyruvate ferredoxin oxidoreductase alpha subunit: porA (HPKB_1041); pyruvate ferredoxin oxidoreductase beta subunit: porB (HPKB_1042); pyruvate ferredoxin oxidoreductase delta subunit: porD (HPKB_1040); pyruvate ferredoxin oxidoreductase gamma subunit: HPKB_1039.
Propanoyl phosphate <=> Propanoyl-CoA. Propanoyl-CoA + Orthophosphate <=> Propanoyl phosphate + CoA (R00921, EC 2.3.1.8). Catalysed by phosphate acetyltransferase: HPKB_0872.
Acetyl-CoA => Malonyl-CoA. ATP + Acetyl-CoA + HCO3- <=> ADP + Orthophosphate + Malonyl-CoA (R00742, EC 6.4.1.2). Catalysed by acetyl-CoA carboxylase, biotin carboxylase subunit: HPKB_1013; acetyl-CoA carboxylase carboxyl transferase subunit alpha: accA (HPKB_0786); acetyl-CoA carboxylase carboxyl transferase subunit beta: HPKB_0922; acetyl-CoA carboxylase biotin carboxyl carrier protein: HPKB_1012.

Compounds on the reference map, across all species:
Acetyl-CoA; Succinate; Thiamin diphosphate; Malonyl-CoA; Succinyl-CoA; beta-Alanine; Propanoyl-CoA; 2-Oxobutanoate; Glycerone phosphate; Propanoate; (S)-Lactate; 3-Oxopropanoate; (S)-Lactaldehyde; Propanal; Acrylic acid; Methylglyoxal; Propane-1,2-diol; (S)-Methylmalonyl-CoA; Propynoate; Lactoyl-CoA; Propenoyl-CoA; 3-Hydroxypropanoate; (R)-Methylmalonyl-CoA; Methylmalonate; 2-Methylcitrate; beta-Alanyl-CoA; Propanoyl phosphate; (Z)-But-2-ene-1,2,3-tricarboxylate; (2S,3R)-3-Hydroxybutane-1,2,3-tricarboxylate; Hydroxyacetone; 3-Hydroxypropionyl-CoA; Propane-1-ol; Propionyladenylate; 2-Hydroxybutanoic acid; 3-Oxopropionyl-CoA; (S)-Methylmalonate semialdehyde; Enzyme N6-(lipoyl)lysine; Enzyme N6-(dihydrolipoyl)lysine; 2-(alpha-Hydroxypropyl)thiamine diphosphate; Enzyme N6-(S-propyldihydrolipoyl)lysine; 2-Methyl-trans-aconitate

Related pathways:
Glycolysis / Gluconeogenesis; Citrate cycle (TCA cycle); Glycine, serine and threonine metabolism; Cysteine and methionine metabolism; Valine, leucine and isoleucine degradation; beta-Alanine metabolism; Pyruvate metabolism; Pantothenate and CoA biosynthesis
